One subsystem of KBase model GCF_000012305.1, a genome-scale metabolic model of Psychrobacter arcticus 273-4: 14 reactions and 10 genes.
The model file names no subsystems; reactions are grouped by the subsystem or pathway that their identifiers have in BiGG, VMH, KEGG or MetaCyc, so a group may be only a fragment of its pathway.

- 2-Oxoglutarate + L-Tyrosine <=> L-Glutamate + p-hydroxyphenylpyruvate in the cytosol. L-Tyrosine:2-oxoglutarate aminotransferase (EC 2.6.1.1, 2.6.1.5, 2.6.1.57), encoded by (PSYC_RS06610 and PSYC_RS05650) or PSYC_RS07275 or (PSYC_RS09840 and PSYC_RS06170).
- Chorismate => Pyruvate + 4-Hydroxybenzoate in the cytosol. chorismate pyruvate-lyase (4-hydroxybenzoate-forming) (EC 4.1.3.40), encoded by PSYC_RS01500.
- 4-Hydroxybenzoate + Solanesyl diphosphate <=> PPi + H+ + Nonaprenyl-4-hydroxybenzoate in the cytosol. solanesyl-diphosphate:4-hydroxybenzoate nonaprenyltransferase (EC 2.5.1.39), encoded by PSYC_RS08820.
- 4-Hydroxybenzoate + Farnesylfarnesylgeraniol => PPi + H+ + 3-Octaprenyl-4-hydroxybenzoate in the cytosol. all-trans-octaprenyl-diphosphate:4-hydroxybenzoate 3-octaprenyltransferase (EC 2.5.1.-, 2.5.1.39), encoded by PSYC_RS08820.
- H+ + 3-Octaprenyl-4-hydroxybenzoate => CO2 + 2-Octaprenylphenol in the cytosol. 3-octaprenyl-4-hydroxybenzoate carboxy-lyase (EC 4.1.1.-), no gene assigned.
- NADPH + O2 + H+ + 2-Octaprenylphenol => H2O + NADP + 2-Octaprenyl-6-hydroxyphenol in the cytosol. rxn03394 (EC 1.14.13.-), encoded by PSYC_RS03710.
- S-Adenosyl-L-methionine + 2-Octaprenyl-6-hydroxyphenol <=> S-Adenosyl-homocysteine + H+ + 2-Octaprenyl-6-methoxyphenol in the cytosol. S-adenosyl-L-methionine:3-(all-trans-octaprenyl)benzene-1,2-diol 2-O-methyltransferase (EC 2.1.1.222), encoded by PSYC_RS00620.
- S-Adenosyl-L-methionine + 2-Octaprenyl-3-methyl-5-hydroxy-6-methoxy-1,4-benzoquinone <=> S-Adenosyl-homocysteine + H+ + Ubiquinone-8 in the cytosol. 3-demethylubiquinone-9 3-o-methyltransferase (EC 2.1.1.64), encoded by PSYC_RS00620.
- Chorismate => Isochorismate in the cytosol. Chorismate hydroxymutase (EC 5.4.4.2, 5.4.99.6), no gene assigned.
- SHCHC => H2O + Succinylbenzoate in the cytosol. (1R,6R)-6-hydroxy-2-succinylcyclohexa-2,4-diene-1-carboxylate hydrolyase (2-succinylbenzoate-forming) (EC 4.2.1.113), no gene assigned.
- ATP + CoA + Succinylbenzoate => PPi + AMP + H+ + Succinylbenzoyl-CoA in the cytosol. O-Succinylbenzoate:CoA ligase (AMP-forming) (EC 6.2.1.26), no gene assigned.
- Succinylbenzoyl-CoA => CoA + 1-4-Dihydroxy-2-naphthoate in the cytosol. O-Succinylbenzoyl-CoA 1,4-dihydroxy-2-naphthoate-lyase (EC 4.1.3.36), no gene assigned.
- S-Adenosyl-L-methionine + 2-Octaprenyl-6-methoxy-1,4-benzoquinone => S-Adenosyl-homocysteine + H+ + 2-Octaprenyl-3-methyl-6-methoxy-1,4-benzoquinone in the cytosol. rxn03397_c0 (EC 2.1.1.201), no gene assigned.
- NADPH + O2 + H+ + 2-Octaprenyl-3-methyl-6-methoxy-1,4-benzoquinone => H2O + NADP + 2-Octaprenyl-3-methyl-5-hydroxy-6-methoxy-1,4-benzoquinone in the cytosol. 2-Octaprenyl-3-methyl-6-methoxy-1,4-benzoquinone ,NADPH2:oxygen oxidoreductase (EC 1.14.13.-), encoded by PSYC_RS03300.

Genes: PSYC_RS00620, PSYC_RS08820, PSYC_RS06610, PSYC_RS05650, PSYC_RS07275, PSYC_RS09840, PSYC_RS06170, PSYC_RS01500, PSYC_RS03300, PSYC_RS03710

Subsystem: Ubiquinone and other terpenoid-quinone biosynthesis